# Cardiolipin Biosynthesis CL(12:0/a-15:0/24:0/a-25:0) (SMP0619087)

Organism: Rattus norvegicus
Category: Metabolite Pathway / Metabolic
Propagated by homology from SMP0192213

## Summary
Cardiolipin (CL) is an important component of the inner mitochondrial membrane where it constitutes about 20% of the total lipid composition. It is essential for the optimal function of numerous enzymes that are involved in mitochondrial energy metabolism (Wikipedia). Cardiolipin biosynthesis occurs mainly in the mitochondria, but there also exists an alternative synthesis route for CDP-diacylglycerol that takes place in the endoplasmic reticulum. This second route may supplement this pathway. All membrane-localized enzymes are coloured dark green in the image. First, dihydroxyacetone phosphate (or glycerone phosphate) from glycolysis is used by the cytosolic enzyme glycerol-3-phosphate dehydrogenase [NAD(+)] to synthesize sn-glycerol 3-phosphate. Second, the mitochondrial outer membrane enzyme glycerol-3-phosphate acyltransferase esterifies an acyl-group to the sn-1 position of sn-glycerol 3-phosphate to form 1-acyl-sn-glycerol 3-phosphate (lysophosphatidic acid or LPA). Third, the enzyme 1-acyl-sn-glycerol-3-phosphate acyltransferase converts LPA into phosphatidic acid (PA or 1,2-diacyl-sn-glycerol 3-phosphate) by esterifying an acyl-group to the sn-2 position of the glycerol backbone. PA is then transferred to the inner mitochondrial membrane to continue cardiolipin synthesis. Fourth, magnesium-dependent phosphatidate cytidylyltransferase catalyzes the conversion of PA into CDP-diacylglycerol. Fifth, CDP-diacylglycerol--glycerol-3-phosphate 3-phosphatidyltransferase synthesizes phosphatidylglycerophosphate (PGP). Sixth, phosphatidylglycerophosphatase and protein-tyrosine phosphatase dephosphorylates PGP to form phosphatidylglycerol (PG). Last, cardiolipin synthase catalyzes the synthesis of cardiolipin by transferring a phosphatidyl group from a second CDP-diacylglycerol to PG. It requires a divalent metal cation cofactor.

## References
PMID 15057822, PMID 22673903, PMID 15489334, PMID 15632090